Lipoic acid metabolism in Pseudoxanthomonas spadix (strain BD-a59)
Subsystem of Path2Models BMID000000141005, a genome-scale metabolic model of Pseudoxanthomonas spadix (strain BD-a59). It holds 4 reactions and 2 genes.
The model assigns no subsystems; reactions are grouped by the KEGG pathway of their KEGG reaction, so a group may be only a fragment of its pathway. Arrows are two-way because the pipeline did not curate directions.

1. protein N6-(octanoyl)lysine:sulfur sulfurtransferase, EC 2.8.1.8
   2 5'-deoxyadenosine + 2 L-methionine zwitterion + a [lipoyl-carrier protein] N6-lipoyl-L-lysine <=> 2 S-adenosyl-L-methionine + Protein N6-(octanoyl)lysine + 2 a sulfur acceptor  (intracellular)
   Genes: DSC_14090

2. octanoyl-[acp]:protein N6-octanoyltransferase, EC 2.3.1.181
   apoprotein + octanoyl-[acyl-carrier protein] <=> Protein N6-(octanoyl)lysine + holo-[acyl-carrier protein]  (intracellular)
   Genes: DSC_03355

3. lipoyl-[acp]:protein N6-lipoyltransferase, EC 2.3.1.181
   holo-[acyl-carrier protein] + a [lipoyl-carrier protein] N6-lipoyl-L-lysine <=> Lipoyl-[acp] + apoprotein  (intracellular)
   Genes: DSC_03355

4. octanoyl-[acp]:sulfur sulfurtransferase, EC 2.8.1.8
   2 5'-deoxyadenosine + 2 L-methionine zwitterion + Lipoyl-[acp] <=> 2 S-adenosyl-L-methionine + 2 a sulfur acceptor + octanoyl-[acyl-carrier protein]  (intracellular)
   Genes: DSC_14090